# Cardiolipin Biosynthesis CL(14:0/19:0/24:0/a-25:0) (SMP0201529, PW203222)

Organism: Homo sapiens
Category: Metabolite Pathway / Metabolic

## Description
Cardiolipin (CL) is an important component of the inner mitochondrial membrane where it constitutes about 20% of the total lipid composition. It is essential for the optimal function of numerous enzymes that are involved in mitochondrial energy metabolism (Wikipedia). Cardiolipin biosynthesis occurs mainly in the mitochondria, but there also exists an alternative synthesis route for CDP-diacylglycerol that takes place in the endoplasmic reticulum. This second route may supplement this pathway. All membrane-localized enzymes are coloured dark green in the image. First, dihydroxyacetone phosphate (or glycerone phosphate) from glycolysis is used by the cytosolic enzyme glycerol-3-phosphate dehydrogenase [NAD(+)] to synthesize sn-glycerol 3-phosphate. Second, the mitochondrial outer membrane enzyme glycerol-3-phosphate acyltransferase esterifies an acyl-group to the sn-1 position of sn-glycerol 3-phosphate to form 1-acyl-sn-glycerol 3-phosphate (lysophosphatidic acid or LPA). Third, the enzyme 1-acyl-sn-glycerol-3-phosphate acyltransferase converts LPA into phosphatidic acid (PA or 1,2-diacyl-sn-glycerol 3-phosphate) by esterifying an acyl-group to the sn-2 position of the glycerol backbone. PA is then transferred to the inner mitochondrial membrane to continue cardiolipin synthesis. Fourth, magnesium-dependent phosphatidate cytidylyltransferase catalyzes the conversion of PA into CDP-diacylglycerol. Fifth, CDP-diacylglycerol--glycerol-3-phosphate 3-phosphatidyltransferase synthesizes phosphatidylglycerophosphate (PGP). Sixth, phosphatidylglycerophosphatase and protein-tyrosine phosphatase dephosphorylates PGP to form phosphatidylglycerol (PG). Last, cardiolipin synthase catalyzes the synthesis of cardiolipin by transferring a phosphatidyl group from a second CDP-diacylglycerol to PG. It requires a divalent metal cation cofactor.

## References
PMID 16678169, PMID 21173190, PMID 22409430, PMID 16460752, PMID 24549054, PMID 7772607, PMID 14702039, PMID 17974005